output_orthofinder_from_HS (PaulineGHG/aucomana): sucrose biosynthesis I (from photosynthesis)
Organism: an organism or community that the file does not name
5 reactions and 11 genes.

1. fructose-bisphosphate aldolase, class II family
   β-D-fructose 1,6-bisphosphate ⇌ glycerone phosphate + D-glyceraldehyde 3-phosphate  (cytosol)
   Genes: (LF82_0623) or (LF82_0624) or (LF82_2895)

2. glyceraldehyde-3-phosphate dehydrogenase (phosphorylating)
   D-glyceraldehyde 3-phosphate + phosphate + NAD+ ⇌ 3-phospho-D-glyceroyl phosphate + NADH + H+  (cytosol)
   Genes: (LF82_0802) or (LF82_0801)

3. phosphoglycerate kinase
   3-phospho-D-glycerate + ATP ⇌ 3-phospho-D-glyceroyl phosphate + ADP  (cytosol)
   Genes: LF82_1630

4. fructose-1,6-bisphosphatase
   β-D-fructose 1,6-bisphosphate + H2O → phosphate + β-D-fructofuranose 6-phosphate  (cytosol)
   Genes: (LF82_602 and LF82_2618) or (LF82_0625) or (LF82_0874)

5. glucose-6-phosphate isomerase
   D-glucopyranose 6-phosphate ⇌ β-D-fructofuranose 6-phosphate  (cytosol)
   Genes: LF82_1629

Genes: LF82_0623, LF82_0624, LF82_2895, LF82_602, LF82_2618, LF82_0625, LF82_0874, LF82_0802, LF82_0801, LF82_1629, LF82_1630